Tryptophan metabolism in Homo sapiens
Subsystem of ecModel (SysBioChalmers/EnzymeConstrained_humanModels), a genome-scale metabolic model of Homo sapiens. It holds 12 reactions and 12 genes.

1. (No1)
   crotonyl-CoA [mitochondria] + H2O [mitochondria] + 4.9017e-08 prot_P30084 [extracellular] + 4.9017e-08 prot_P40939 [extracellular] + 4.9017e-08 prot_Q08426 [extracellular] => (S)-3-hydroxybutyryl-CoA [mitochondria]
   Genes: HADHA and EHHADH and ECHS1

2. (No1)
   (S)-3-hydroxybutyryl-CoA [mitochondria] + NAD+ [mitochondria] + 1.5288e-07 prot_P40939 [extracellular] + 1.5288e-07 prot_Q16836 [extracellular] + 1.5288e-07 prot_Q99714 [extracellular] => acetoacetyl-CoA [mitochondria] + H+ [mitochondria] + NADH [mitochondria]
   Genes: HSD17B10 and HADHA and HADH

3. (No1)
   acetoacetyl-CoA [mitochondria] + CoA [mitochondria] + 9.4162e-06 prot_P24752 [extracellular] => 2 acetyl-CoA [mitochondria]
   Genes: ACAT1

4. (reversible) (No1)
   2 acetyl-CoA [mitochondria] + 3.0864e-07 prot_P24752 [extracellular] => acetoacetyl-CoA [mitochondria] + CoA [mitochondria]
   Genes: ACAT1

5. (arm)
   H2O + indole-3-acetaldehyde + NAD+ => pmet_HMR_8563  (mitochondria)
   Genes: ALDH2 or ALDH1B1 or ALDH7A1

6. (No1)
   2.4582e-05 prot_P05091 [extracellular] + pmet_HMR_8563 [mitochondria] => 2 H+ [mitochondria] + indoleacetate [mitochondria] + NADH [mitochondria]
   Genes: ALDH2

7. (No2)
   2.4582e-05 prot_P30837 [extracellular] + pmet_HMR_8563 [mitochondria] => 2 H+ [mitochondria] + indoleacetate [mitochondria] + NADH [mitochondria]
   Genes: ALDH1B1

8. (No3)
   2.4582e-05 prot_P49419 [extracellular] + pmet_HMR_8563 [mitochondria] => 2 H+ [mitochondria] + indoleacetate [mitochondria] + NADH [mitochondria]
   Genes: ALDH7A1

9. (arm)
   AKG + kynurenine => pmet_HMR_8564  (cytosol)
   Genes: AADAT or KYAT3 or KYAT1

10. (No1)
   6.3131e-07 prot_Q8N5Z0 [extracellular] + pmet_HMR_8564 [cytosol] => 4-(2-aminophenyl)-2,4-dioxobutanoate [cytosol] + glutamate [cytosol]
   Genes: AADAT

11. (No2)
   6.3131e-07 prot_Q6YP21 [extracellular] + pmet_HMR_8564 [cytosol] => 4-(2-aminophenyl)-2,4-dioxobutanoate [cytosol] + glutamate [cytosol]
   Genes: KYAT3

12. (No3)
   6.3131e-07 prot_Q16773 [extracellular] + pmet_HMR_8564 [cytosol] => 4-(2-aminophenyl)-2,4-dioxobutanoate [cytosol] + glutamate [cytosol]
   Genes: KYAT1